AGORA2 Escherichia coli 90 0039: Primary amine metabolism
Organism: Escherichia coli 90 0039
3 reactions and 4 genes.

reaction | equation | compartment | EC | gene rule | PMID
Octopamine hydro-lyase (deaminating) | p-Hydroxyphenylethanolamine <=> (4-hydroxyphenyl)acetaldehyde + Ammonium | cytosol | - | BC82_RS11795 or WP_000174589.1 | -
NADH:trimethylamine-N-oxide oxidoreductase, irreversible | FAD + H2O + trimethylamine => FADH2 + H+ + Trimethylamine N-oxide | cytosol | - | BC82_RS14310 or BC82_RS19705 | -
NADH:trimethylamine-N-oxide oxidorductase, irreversible | 2 H+ + NADH + Trimethylamine N-oxide => H2O + NAD+ + trimethylamine | cytosol | - | BC82_RS14310 or BC82_RS19705 | -